One subsystem of GCA_000026225.1 (dienerlab/2026_strain_course), a genome-scale metabolic model of an organism or community that the file does not name: 3 reactions and 1 gene.

1. UDPglucose 4-epimerase, EC 5.1.3.2
   UDP-glucose ⇌ UDP-galactose  (cytosol)
   Genes: CU928158_2_2233

2. UDP-N-acetyl-D-glucosamine 4-epimerase, EC 5.1.3.2
   UDP-N-acetylglucosamine ⇌ UDP-N-acetyl-D-galactosamine  (cytosol)
   Genes: CU928158_2_2233

3. dTDPglucose 4-epimerase, EC 5.1.3.2
   dTDPglucose ⇌ dTDP-galactose  (cytosol)
   Genes: CU928158_2_2233

Subsystem: mycolyl-arabinogalactan-peptidoglycan complex biosynthesis